Pathway: Metabolic pathways - Pogonomyrmex barbatus (red harvester ant) (part 3 of 9)
KEGG pathway pbar01100
Organism: Pogonomyrmex barbatus (red harvester ant) (Eukaryotes > Animals > Insects > Hymenoptera)
The steps and any description are KEGG's general ones. This genome's genes are matched to them by orthology.

Sphingosine biosynthesis (module M00099, complete in this genome):
Step 2: 3-Dehydrosphinganine <=> Sphinganine. Sphinganine + NADP+ <=> 3-Dehydrosphinganine + NADPH + H+ (R02978, EC 1.1.1.102). Catalysed by 3-dehydrosphinganine reductase: Kdsr (105428056).
Step 3: Sphinganine <=> Dihydroceramide. Acyl-CoA + Sphinganine <=> CoA + Dihydroceramide (R06517, EC 2.3.1.291). Catalysed by sphingoid base N-palmitoyltransferase: schlank (105429305).
Step 4: Dihydroceramide <=> N-Acylsphingosine. Dihydroceramide + 2 Ferrocytochrome b5 + Oxygen + 2 H+ <=> N-Acylsphingosine + 2 Ferricytochrome b5 + 2 H2O (R06519, EC 1.14.19.17). Catalysed by sphingolipid 4-desaturase/C4-monooxygenase: ifc (105430648).
Step 5: N-Acylsphingosine <=> Sphingosine. N-Acylsphingosine + H2O <=> Fatty acid + Sphingosine (R01494, EC 3.5.1.23). Catalysed by alkaline ceramidase: bwa (105427799).

N-glycan precursor trimming (module M00073, complete in this genome):
Step 1: (Glc)3 (GlcNAc)2 (Man)9 (Asn)1 <=> (Glc)2 (GlcNAc)2 (Man)9 (Asn)1. H2O + G00009 <=> beta-D-Glucose + G00171 (R05979, EC 3.2.1.106). Catalysed by mannosyl-oligosaccharide glucosidase: GCS1 (105428250).
Step 2: (Glc)2 (GlcNAc)2 (Man)9 (Asn)1 <=> (Glc)1 (GlcNAc)2 (Man)9 (Asn)1. H2O + G00171 <=> D-Glucose + G00010 (R05980, EC 3.2.1.207). Catalysed by mannosyl-oligosaccharide alpha-1,3-glucosidase: GCS2alpha (105424593).
Step 3: (Glc)1 (GlcNAc)2 (Man)9 (Asn)1 <=> (GlcNAc)2 (Man)9 (Asn)1. H2O + G00010 <=> D-Glucose + G00011 (R05981, EC 3.2.1.207). Catalysed by mannosyl-oligosaccharide alpha-1,3-glucosidase: GCS2alpha.
Step 4: (GlcNAc)2 (Man)9 (Asn)1 <=> (GlcNAc)2 (Man)8 (Asn)1. H2O + G00011 <=> D-Mannose + G10694 (R06722, EC 3.2.1.209). Catalysed by endoplasmic reticulum Man9GlcNAc2 1,2-alpha-mannosidase: alpha-Man-Ib (105426911).
Step 5: (GlcNAc)2 (Man)8 (Asn)1 <=> (GlcNAc)2 (Man)5 (Asn)1. G10694 + 3 H2O <=> G00012 + 3 D-Mannose (R12479, EC 3.2.1.113). Catalysed by mannosyl-oligosaccharide alpha-1,2-mannosidase: 105422383.

Molybdenum cofactor biosynthesis, GTP => molybdenum cofactor (module M00880, complete in this genome):
Step 1: GTP <=> (8S)-3',8-Cyclo-7,8-dihydroguanosine 5'-triphosphate. GTP + S-Adenosyl-L-methionine + Reduced acceptor <=> (8S)-3',8-Cyclo-7,8-dihydroguanosine 5'-triphosphate + 5'-Deoxyadenosine + L-Methionine + Acceptor (R09394, EC 4.1.99.22). Catalysed by GTP 3',8-cyclase / cyclic pyranopterin monophosphate synthase: Mocs1 (105428481).
Step 2: (8S)-3',8-Cyclo-7,8-dihydroguanosine 5'-triphosphate <=> Precursor Z. (8S)-3',8-Cyclo-7,8-dihydroguanosine 5'-triphosphate + H2O <=> Precursor Z + Diphosphate (R11372, EC 4.6.1.17). Catalysed by GTP 3',8-cyclase / cyclic pyranopterin monophosphate synthase: Mocs1.
Step 3: Precursor Z <=> Molybdopterin. Precursor Z + 2 Thiocarboxy-[sulfur-carrier protein] <=> Molybdopterin + 2 Sulfur-carrier protein (R09395, EC 2.8.1.12). Catalysed by molybdopterin synthase catalytic subunit: Mocs2B (105429297).
Step 4: Molybdopterin <=> Adenylated molybdopterin. ATP + Molybdopterin <=> Diphosphate + Adenylated molybdopterin (R09726, EC 2.7.7.75). Catalysed by gephyrin: cin (105424002), 105432716, 105432757, 105433989, 105434008.
Step 5: Adenylated molybdopterin <=> Molybdoenzyme molybdenum cofactor. Adenylated molybdopterin + Molybdate <=> Molybdoenzyme molybdenum cofactor + AMP + H2O (R09735, EC 2.10.1.1). Catalysed by gephyrin: cin, 105432716, 105432757, 105433989, 105434008.

Guanine ribonucleotide degradation, GMP => Urate (module M00959, complete in this genome):
Step 1: GMP <=> Guanosine. GMP + H2O <=> Guanosine + Orthophosphate (R01227, EC 3.1.3.5). Catalysed by 5'-nucleotidase: Nt5b; 5'-nucleotidase: 105423475.
Step 2: Guanosine <=> Guanine. Guanosine + Orthophosphate <=> Guanine + alpha-D-Ribose 1-phosphate (R02147, EC 2.4.2.1). Catalysed by purine-nucleoside phosphorylase: 105422430.
Step 3: Guanine <=> Xanthine. Guanine + H2O <=> Xanthine + Ammonia (R01676, EC 3.5.4.3). Catalysed by guanine deaminase: 105433069.
Step 4: Xanthine <=> Urate. Reaction R02103 (105428843, 105428975, ry), as in step 7 of module M00958. Alternatively: Reaction R02107 (105428843, 105428975, ry), as in step 7 of module M00958.

Methionine degradation (module M00035, complete in this genome):
Step 1: L-Methionine <=> S-Adenosyl-L-methionine. Orthophosphate + Diphosphate + S-Adenosyl-L-methionine <=> ATP + L-Methionine + H2O (R00177, EC 2.5.1.6). Catalysed by S-adenosylmethionine synthetase: Sam-S (105427079).
Step 2: S-Adenosyl-L-methionine <=> S-Adenosyl-L-homocysteine. S-Adenosyl-L-methionine + DNA cytosine <=> S-Adenosyl-L-homocysteine + 5-Methylcytosine in DNA (R04858, EC 2.1.1.37). Catalysed by DNA (cytosine-5)-methyltransferase 1: 105423735.
Step 3: S-Adenosyl-L-homocysteine <=> L-Homocysteine. S-Adenosyl-L-homocysteine + H2O <=> Adenosine + L-Homocysteine (R00192, EC 3.13.2.1). Catalysed by adenosylhomocysteinase: 105427883, Ahcy (105430795).
Step 4: L-Serine + L-Homocysteine <=> L-Cystathionine. L-Serine + L-Homocysteine <=> L-Cystathionine + H2O (R01290, EC 4.2.1.22). Catalysed by cystathionine beta-synthase: 105425284.

Inositol phosphate metabolism, PI=> PIP2 => Ins(1,4,5)P3 => Ins(1,3,4,5)P4 (module M00130, complete in this genome):
Step 1: 1-Phosphatidyl-D-myo-inositol <=> 1-Phosphatidyl-1D-myo-inositol 4-phosphate. ATP + 1-Phosphatidyl-D-myo-inositol <=> ADP + 1-Phosphatidyl-1D-myo-inositol 4-phosphate (R03361, EC 2.7.1.67). Catalysed by phosphatidylinositol 4-kinase A: Pi4KIIIalpha (105429373); phosphatidylinositol 4-kinase type 2: 105433523; phosphatidylinositol 4-kinase B: fwd (105425274).
Step 2: 1-Phosphatidyl-1D-myo-inositol 4-phosphate <=> 1-Phosphatidyl-D-myo-inositol 4,5-bisphosphate. ATP + 1-Phosphatidyl-1D-myo-inositol 4-phosphate <=> ADP + 1-Phosphatidyl-D-myo-inositol 4,5-bisphosphate (R03469, EC 2.7.1.68). Catalysed by 1-phosphatidylinositol-4-phosphate 5-kinase: PIP5K59B (105423919).
Step 3: 1-Phosphatidyl-D-myo-inositol 4,5-bisphosphate <=> D-myo-Inositol 1,4,5-trisphosphate. 1-Phosphatidyl-D-myo-inositol 4,5-bisphosphate + H2O <=> D-myo-Inositol 1,4,5-trisphosphate + 1,2-Diacyl-sn-glycerol (R03435, EC 3.1.4.11). Catalysed by phosphatidylinositol phospholipase C, gamma-1: sl (105431231); phosphatidylinositol phospholipase C, beta: 105423419, 105433233, Plc21C (105434284); phosphatidylinositol phospholipase C, epsilon: 105425147.
Step 4: D-myo-Inositol 1,4,5-trisphosphate <=> 1D-myo-Inositol 1,3,4,5-tetrakisphosphate. ATP + D-myo-Inositol 1,4,5-trisphosphate <=> ADP + 1D-myo-Inositol 1,3,4,5-tetrakisphosphate (R03433, EC 2.7.1.127). Catalysed by 1D-myo-inositol-triphosphate 3-kinase: IP3K1 (105433098).

Glycosaminoglycan biosynthesis, linkage tetrasaccharide (module M00057, complete in this genome):
Step 1: [Protein]-L-serine <=> (Xyl)1 (Ser)1. UDP-D-xylose + [Protein]-L-serine <=> UDP + G00154 (R05925, EC 2.4.2.26). Catalysed by protein xylosyltransferase: oxt (105423976).
Step 2: (Xyl)1 (Ser)1 <=> (Gal)1 (Xyl)1 (Ser)1. UDP-D-galactose + G00154 <=> UDP + G00155 (R05926, EC 2.4.1.133). Catalysed by xylosylprotein 4-beta-galactosyltransferase: beta4GalT7 (105432394).
Step 3: (Gal)1 (Xyl)1 (Ser)1 <=> (Gal)2 (Xyl)1 (Ser)1. UDP-D-galactose + G00155 <=> UDP + G00156 (R05927, EC 2.4.1.134). Catalysed by galactosylxylosylprotein 3-beta-galactosyltransferase: beta3GalTII (105426350).
Step 4: (Gal)2 (Xyl)1 (Ser)1 <=> (Gal)2 (GlcA)1 (Xyl)1 (Ser)1. UDP-D-glucuronate + G00156 <=> UDP + G00157 (R05928, EC 2.4.1.135). Catalysed by galactosylgalactosylxylosylprotein 3-beta-glucuronosyltransferase 3: GlcAT-I (105430454).

Glycine cleavage system (module M00621, complete in this genome):
Step 1: Glycine + Lipoylprotein <=> [Protein]-S8-aminomethyldihydrolipoyllysine + CO2 (R03425, EC 1.4.4.2). Catalysed by glycine cleavage system P protein (glycine dehydrogenase): 105428463.
Step 2: [Protein]-S8-aminomethyldihydrolipoyllysine + Tetrahydrofolate <=> Dihydrolipoylprotein + 5,10-Methylenetetrahydrofolate + Ammonia (R04125, EC 2.1.2.10). Catalysed by glycine cleavage system T protein (aminomethyltransferase): 105425604.
Step 3: Dihydrolipoylprotein <=> Lipoylprotein. Dihydrolipoylprotein + NAD+ <=> Lipoylprotein + NADH + H+ (R03815, EC 1.8.1.4). Catalysed by dihydrolipoyl dehydrogenase: 105431176.
Step 4: From the substrate of step 2: Glycine + Tetrahydrofolate <=> Ammonia + 5,10-Methylenetetrahydrofolate. Glycine + Tetrahydrofolate + NAD+ <=> 5,10-Methylenetetrahydrofolate + Ammonia + CO2 + NADH + H+ (R01221, EC 1.4.1.27). Catalysed by glycine cleavage system P protein (glycine dehydrogenase): 105428463; dihydrolipoyl dehydrogenase: 105431176; glycine cleavage system T protein (aminomethyltransferase): 105425604; glycine cleavage system H protein: ppl (105428623).

Galactose degradation, Leloir pathway, galactose => alpha-D-glucose-1P (module M00632, complete in this genome):
Step 1: D-Galactose <=> alpha-D-Galactose (R10619, EC 5.1.3.3). Catalysed by aldose 1-epimerase: 105424867, 105428187, 105434171.
Step 2: alpha-D-Galactose <=> alpha-D-Galactose 1-phosphate. ATP + alpha-D-Galactose <=> ADP + alpha-D-Galactose 1-phosphate (R01092, EC 2.7.1.6). Catalysed by galactokinase: 105430230.
Step 3: alpha-D-Galactose 1-phosphate + UDP-glucose <=> UDP-alpha-D-galactose + D-Glucose 1-phosphate. UDP-glucose + alpha-D-Galactose 1-phosphate <=> D-Glucose 1-phosphate + UDP-alpha-D-galactose (R00955, EC 2.7.7.12). Catalysed by UDPglucose--hexose-1-phosphate uridylyltransferase: Galt (105426260).
Step 4: UDP-alpha-D-galactose <=> UDP-glucose. UDP-glucose <=> UDP-alpha-D-galactose (R00291, EC 5.1.3.2). Catalysed by UDP-glucose 4-epimerase: 105425015, Gale (105433272).

Fatty acid biosynthesis, initiation (module M00082, complete in this genome):
Step 1: Acetyl-CoA <=> Malonyl-CoA. ATP + Acetyl-CoA + HCO3- <=> ADP + Orthophosphate + Malonyl-CoA (R00742, EC 6.4.1.2). Catalysed by acetyl-CoA carboxylase / biotin carboxylase 1: ACC (105432115).
Step 2: Malonyl-CoA <=> Malonyl-[acyl-carrier protein]. Malonyl-CoA + Acyl-carrier protein <=> CoA + Malonyl-[acyl-carrier protein] (R01626, EC 2.3.1.39, 2.3.1.85). Catalysed by [acyl-carrier-protein] S-malonyltransferase: beg (105422016); fatty acid synthase, animal type: 105423444, 105426819, 105426871, 105427550, FASN1, 105430537.
Step 3: From the substrate of step 1: Acetyl-CoA <=> Acetyl-[acyl-carrier protein]. Acetyl-CoA + Acyl-carrier protein <=> CoA + Acetyl-[acyl-carrier protein] (R01624, EC 2.3.1.85). Catalysed by fatty acid synthase, animal type: 105423444, 105426819, 105426871, 105427550, FASN1, 105430537.
Step 4: Acetyl-[acyl-carrier protein] + Malonyl-[acyl-carrier protein] <=> Acetoacetyl-[acp]. Reaction R04355 (105423444, 105426819, 105426871, 105427550, FASN1, 105430537, 105425171, 105427700), as in step 1 of module M00083.

Triacylglycerol biosynthesis (module M00089, complete in this genome):
Step 1: sn-Glycerol 3-phosphate <=> 1-Acyl-sn-glycerol 3-phosphate. sn-Glycerol 3-phosphate + Acyl-CoA <=> 1-Acyl-sn-glycerol 3-phosphate + CoA (R00851, EC 2.3.1.15). Catalysed by glycerol-3-phosphate O-acyltransferase 1/2: mino (105430022); glycerol-3-phosphate O-acyltransferase 3/4: Gpat4 (105422162).
Step 2: 1-Acyl-sn-glycerol 3-phosphate <=> Phosphatidate. Phosphatidate + CoA <=> 1-Acyl-sn-glycerol 3-phosphate + Acyl-CoA (R02241, EC 2.3.1.51). Catalysed by lysophosphatidate acyltransferase: Agpat1 (105423138); lysocardiolipin and lysophospholipid acyltransferase: 105430407; lysophospholipid acyltransferase 1/2: oys (105422551); lysophosphatidic acid acyltransferase / lysophosphatidylinositol acyltransferase: 105425422.
Step 3: Phosphatidate <=> 1,2-Diacyl-sn-glycerol. Phosphatidate + H2O <=> 1,2-Diacyl-sn-glycerol + Orthophosphate (R02239, EC 3.1.3.4). Catalysed by phospholipid phosphatase: wun (105427153), 105432241; phosphatidate phosphatase LPIN: Lpin (105425922).
Step 4: 1,2-Diacyl-sn-glycerol <=> Triacylglycerol. Triacylglycerol + CoA <=> 1,2-Diacyl-sn-glycerol + Acyl-CoA (R02251, EC 2.3.1.20). Catalysed by diacylglycerol O-acyltransferase 1: mdy (105422883).

UDP-GlcNAc biosynthesis, eukaryotes, Fru-6P => UDP-GlcNAc (module M00892, complete in this genome):
Step 1: D-Fructose 6-phosphate <=> D-Glucosamine 6-phosphate. L-Glutamine + D-Fructose 6-phosphate <=> L-Glutamate + D-Glucosamine 6-phosphate (R00768, EC 2.6.1.16). Catalysed by glutamine---fructose-6-phosphate transaminase (isomerizing): Gfat2 (105433285).
Step 2: D-Glucosamine 6-phosphate <=> N-Acetyl-D-glucosamine 6-phosphate. Acetyl-CoA + D-Glucosamine 6-phosphate <=> CoA + N-Acetyl-D-glucosamine 6-phosphate (R02058, EC 2.3.1.4). Catalysed by glucosamine-phosphate N-acetyltransferase: Gnpnat (105433351).
Step 3: N-Acetyl-D-glucosamine 6-phosphate <=> N-Acetyl-alpha-D-glucosamine 1-phosphate (R08193, EC 5.4.2.3). Catalysed by phosphoacetylglucosamine mutase: nst (105433992).
Step 4: N-Acetyl-alpha-D-glucosamine 1-phosphate <=> UDP-N-acetyl-alpha-D-glucosamine. UTP + N-Acetyl-alpha-D-glucosamine 1-phosphate <=> Diphosphate + UDP-N-acetyl-alpha-D-glucosamine (R00416, EC 2.7.7.23). Catalysed by UDP-N-acetylglucosamine/UDP-N-acetylgalactosamine diphosphorylase: mmy (105424691).

Proline metabolism (module M00972, complete in this genome):
Step 1: L-Ornithine <=> L-Glutamate 5-semialdehyde. L-Ornithine + 2-Oxoglutarate <=> L-Glutamate 5-semialdehyde + L-Glutamate (R00667, EC 2.6.1.13). Catalysed by ornithine--oxo-acid transaminase: 105433530.
Step 2: L-Glutamate 5-semialdehyde <=> (S)-1-Pyrroline-5-carboxylate. L-Glutamate 5-semialdehyde <=> (S)-1-Pyrroline-5-carboxylate + H2O (R03314). Non-enzymatic.
Step 3: (S)-1-Pyrroline-5-carboxylate <=> L-Proline. L-Proline + NAD+ <=> (S)-1-Pyrroline-5-carboxylate + NADH + H+ (R01248, EC 1.5.1.2). Catalysed by pyrroline-5-carboxylate reductase: 105431781, P5cr (105431910). Alternatively: L-Proline + NADP+ <=> (S)-1-Pyrroline-5-carboxylate + NADPH + H+ (R01251, EC 1.5.1.2). Catalysed by pyrroline-5-carboxylate reductase: 105431781, P5cr.
Step 4: L-Proline <=> (S)-1-Pyrroline-5-carboxylate. L-Proline + Quinone <=> (S)-1-Pyrroline-5-carboxylate + Hydroquinone (R01253, EC 1.5.5.2). Catalysed by proline dehydrogenase: slgA (105432725).

GPI-anchor remodeling (module M00983, complete in this genome):
Step 1: C22970 <=> C22971. C22970 + H2O <=> C22971 + Hexadecanoic acid (R13398, EC 3.-.-.-). Catalysed by GPI inositol-deacylase: PGAP1 (105430146).
Step 2: C22971 <=> C22963. C22971 + H2O <=> C22963 + Ethanolamine phosphate (R13399, EC 3.1.-.-). Catalysed by ethanolamine phosphate phosphodiesterase: PGAP5 (105426015).
Step 3: C22963 <=> C22964. C22963 + H2O <=> C22964 + Unsaturated fatty acid (R13394, EC 3.1.1.-). Catalysed by post-GPI attachment to proteins factor 3: PGAP3 (105432653).
Step 4: C22964 <=> C22965. C22964 + Stearoyl-CoA <=> C22965 + CoA (R13396, EC 2.3.1.-). Catalysed by post-GPI attachment to proteins factor 2: 105424608, 105427408.

Serine biosynthesis, glycerate-3P => serine (module M00020, complete in this genome):
Step 1: 3-Phospho-D-glycerate <=> 3-Phosphonooxypyruvate. 3-Phospho-D-glycerate + NAD+ <=> 3-Phosphonooxypyruvate + NADH + H+ (R01513, EC 1.1.1.95). Catalysed by D-3-phosphoglycerate dehydrogenase / 2-oxoglutarate reductase: 105424904.
Step 2: 3-Phosphonooxypyruvate <=> O-Phospho-L-serine. O-Phospho-L-serine + 2-Oxoglutarate <=> 3-Phosphonooxypyruvate + L-Glutamate (R04173, EC 2.6.1.52). Catalysed by phosphoserine aminotransferase: 105426267.
Step 3: O-Phospho-L-serine <=> L-Serine. O-Phospho-L-serine + H2O <=> L-Serine + Orthophosphate (R00582, EC 3.1.3.3). Catalysed by phosphoserine phosphatase: aay (105426542).

GABA (gamma-Aminobutyrate) shunt (module M00027, complete in this genome):
Step 1: L-Glutamate <=> 4-Aminobutanoate. L-Glutamate <=> 4-Aminobutanoate + CO2 (R00261, EC 4.1.1.15). Catalysed by glutamate decarboxylase: Gad1 (105422866).
Step 2: 4-Aminobutanoate <=> Succinate semialdehyde. 4-Aminobutanoate + 2-Oxoglutarate <=> Succinate semialdehyde + L-Glutamate (R01648, EC 2.6.1.19). Catalysed by 4-aminobutyrate aminotransferase / (S)-3-amino-2-methylpropionate transaminase: Gabat (105433092).
Step 3: Succinate semialdehyde <=> Succinate. Succinate semialdehyde + NAD+ + H2O <=> Succinate + NADH + H+ (R00713, EC 1.2.1.24). Catalysed by succinate-semialdehyde dehydrogenase: Ssadh (105430507).

C10-C20 isoprenoid biosynthesis, non-plant eukaryotes (module M00367, complete in this genome):
Step 1: Dimethylallyl diphosphate + Isopentenyl diphosphate <=> Geranyl diphosphate. Dimethylallyl diphosphate + Isopentenyl diphosphate <=> Diphosphate + Geranyl diphosphate (R01658, EC 2.5.1.1). Catalysed by farnesyl diphosphate synthase: 105430581, 105430933, 105430934, 105430936, 105430937, 105431195, 105431196, 105431276; geranylgeranyl diphosphate synthase, type III: qm (105433240).
Step 2: Geranyl diphosphate + Isopentenyl diphosphate <=> trans,trans-Farnesyl diphosphate. Geranyl diphosphate + Isopentenyl diphosphate <=> Diphosphate + trans,trans-Farnesyl diphosphate (R02003, EC 2.5.1.10). Catalysed by farnesyl diphosphate synthase: 105430581, 105430933, 105430934, 105430936, 105430937, 105431195, 105431196, 105431276; geranylgeranyl diphosphate synthase, type III: qm.
Step 3: trans,trans-Farnesyl diphosphate + Isopentenyl diphosphate <=> Geranylgeranyl diphosphate. trans,trans-Farnesyl diphosphate + Isopentenyl diphosphate <=> Diphosphate + Geranylgeranyl diphosphate (R02061, EC 2.5.1.29). Catalysed by geranylgeranyl diphosphate synthase, type III: qm.

Inositol phosphate metabolism, Ins(1,3,4)P3 => phytate (module M00132, complete in this genome):
Step 1: 1D-myo-Inositol 1,3,4-trisphosphate <=> 1D-myo-Inositol 1,3,4,6-tetrakisphosphate. ATP + 1D-myo-Inositol 1,3,4-trisphosphate <=> ADP + 1D-myo-Inositol 1,3,4,6-tetrakisphosphate (R03429, EC 2.7.1.159). Catalysed by inositol-1,3,4-trisphosphate 5/6-kinase / inositol-tetrakisphosphate 1-kinase: 105426206.
Step 2: 1D-myo-Inositol 1,3,4,6-tetrakisphosphate <=> 1D-myo-Inositol 1,3,4,5,6-pentakisphosphate. ATP + 1D-myo-Inositol 1,3,4,6-tetrakisphosphate <=> ADP + 1D-myo-Inositol 1,3,4,5,6-pentakisphosphate (R03478, EC 2.7.1.140). Catalysed by inositol-polyphosphate multikinase: Ipk2 (105427938).
Step 3: 1D-myo-Inositol 1,3,4,5,6-pentakisphosphate <=> Phytic acid. Phytic acid + ADP <=> 1D-myo-Inositol 1,3,4,5,6-pentakisphosphate + ATP (R05202, EC 2.7.1.158). Catalysed by inositol-pentakisphosphate 2-kinase: Ipk1 (105429334).

Glycosaminoglycan biosynthesis, heparan sulfate backbone (module M00059, complete in this genome):
Step 1: (Gal)2 (GlcA)1 (Xyl)1 (Ser)1 <=> (Gal)2 (GlcA)1 (GlcNAc)1 (Xyl)1 (Ser)1. UDP-N-acetyl-D-glucosamine + G00157 <=> UDP + G00162 (R05930, EC 2.4.1.223). Catalysed by alpha-1,4-N-acetylglucosaminyltransferase EXTL3: 105433557.
Step 2: (Gal)2 (GlcA)1 (GlcNAc)1 (Xyl)1 (Ser)1 <=> (Gal)2 (GlcA)2 (GlcNAc)1 (Xyl)1 (Ser)1. UDP-D-glucuronate + G00162 <=> UDP + G00163 (R05935, EC 2.4.1.225). Catalysed by glucuronyl/N-acetylglucosaminyl transferase EXT1: ttv (105425236); glucuronyl/N-acetylglucosaminyl transferase EXT2: sotv (105427034).
Step 3: (Gal)2 (GlcA)2 (GlcNAc)1 (Xyl)1 (Ser)1 <=> (Gal)2 (GlcA)2 (GlcNAc)2 (Xyl)1 (Ser)1. UDP-N-acetyl-D-glucosamine + G00163 <=> UDP + G00164 (R05936, EC 2.4.1.224). Catalysed by alpha-1,4-N-acetylglucosaminyltransferase EXTL3: 105433557.

Proline biosynthesis, glutamate => proline (module M00015, complete in this genome):
Step 1: L-Glutamate <=> L-Glutamyl 5-phosphate. ATP + L-Glutamate <=> ADP + L-Glutamyl 5-phosphate (R00239, EC 2.7.2.11). Catalysed by delta-1-pyrroline-5-carboxylate synthetase: P5CS (105423863).
Step 2: L-Glutamyl 5-phosphate <=> L-Glutamate 5-semialdehyde. L-Glutamate 5-semialdehyde + Orthophosphate + NADP+ <=> L-Glutamyl 5-phosphate + NADPH + H+ (R03313, EC 1.2.1.41). Catalysed by delta-1-pyrroline-5-carboxylate synthetase: P5CS.
Step 3: L-Glutamate 5-semialdehyde <=> (S)-1-Pyrroline-5-carboxylate. L-Glutamate 5-semialdehyde <=> (S)-1-Pyrroline-5-carboxylate + H2O (R03314). Non-enzymatic.
Step 4: (S)-1-Pyrroline-5-carboxylate <=> L-Proline. Reaction R01251 (105431781, P5cr), as in step 3 of module M00972.

Acylglycerol degradation (module M00098, complete in this genome):
Step 1: Triacylglycerol <=> 1,2-Diacyl-sn-glycerol. Triacylglycerol + H2O <=> 1,2-Diacyl-sn-glycerol + Fatty acid (R02250, EC 3.1.1.3). Catalysed by bile salt-stimulated lipase: 105422892; pancreatic triacylglycerol lipase: 105425384, 105431049, 105431749, 105432134, 105433381, 105434023; pancreatic lipase-related protein 2: 105425125; patatin-like phospholipase domain-containing protein 2: bmm (105432178).
Step 2: 1,2-Diacyl-sn-glycerol <=> 1-Acylglycerol. 1,2-Diacyl-sn-glycerol + H2O <=> 1-Acylglycerol + Fatty acid (R02687, EC 3.1.1.3). Catalysed by bile salt-stimulated lipase: 105422892; pancreatic triacylglycerol lipase: 105425384, 105431049, 105431749, 105432134, 105433381, 105434023; pancreatic lipase-related protein 2: 105425125; patatin-like phospholipase domain-containing protein 2: bmm.
Step 3: 1-Acylglycerol <=> Glycerol. 1-Acylglycerol + H2O <=> Glycerol + Fatty acid (R01351, EC 3.1.1.23). Catalysed by abhydrolase domain-containing protein 16A: 105422174.

UDP-Glc biosynthesis, Glc => UDP-Glc (module M00549, complete in this genome):
Step 1: alpha-D-Glucose <=> alpha-D-Glucose 6-phosphate. Reaction R01786 (105427224, Hex-A), as in step 1 of module M00001.
Step 2: alpha-D-Glucose 6-phosphate <=> D-Glucose 1-phosphate. D-Glucose 1-phosphate <=> alpha-D-Glucose 6-phosphate (R00959, EC 5.4.2.2). Catalysed by phosphoglucomutase: Pgm1 (105430052); phosphoglucomutase / phosphopentomutase: Pgm2a (105433730).
Step 3: D-Glucose 1-phosphate <=> UDP-glucose. UTP + D-Glucose 1-phosphate <=> Diphosphate + UDP-glucose (R00289, EC 2.7.7.9). Catalysed by UTP--glucose-1-phosphate uridylyltransferase: UGP (105425030).

Phosphatidylcholine (PC) biosynthesis, choline => PC (module M00090, complete in this genome):
Step 1: Choline <=> Choline phosphate. ATP + Choline <=> ADP + Choline phosphate (R01021, EC 2.7.1.32). Catalysed by choline/ethanolamine kinase: 105429372.
Step 2: Choline phosphate <=> CDP-choline. CTP + Choline phosphate <=> Diphosphate + CDP-choline (R01890, EC 2.7.7.15). Catalysed by choline-phosphate cytidylyltransferase: 105431736.
Step 3: CDP-choline <=> Phosphatidylcholine. CDP-choline + 1,2-Diacyl-sn-glycerol <=> CMP + Phosphatidylcholine (R01321, EC 2.7.8.2). Catalysed by choline/ethanolamine phosphotransferase: bbc (105433149).

Phosphatidylethanolamine (PE) biosynthesis, ethanolamine => PE (module M00092, complete in this genome):
Step 1: Ethanolamine <=> Ethanolamine phosphate. ATP + Ethanolamine <=> ADP + Ethanolamine phosphate (R01468, EC 2.7.1.82). Catalysed by ethanolamine kinase: eas (105433688); choline/ethanolamine kinase: 105429372.
Step 2: Ethanolamine phosphate <=> CDP-ethanolamine. CTP + Ethanolamine phosphate <=> Diphosphate + CDP-ethanolamine (R02038, EC 2.7.7.14). Catalysed by ethanolamine-phosphate cytidylyltransferase: Pect (105430664).
Step 3: CDP-ethanolamine <=> Phosphatidylethanolamine. CDP-ethanolamine + 1,2-Diacyl-sn-glycerol <=> CMP + Phosphatidylethanolamine (R02057, EC 2.7.8.1). Catalysed by ethanolaminephosphotransferase: 105434101; choline/ethanolamine phosphotransferase: bbc.

Glycogen biosynthesis, glucose-1P => glycogen/starch (module M00854, complete in this genome):
Step 1: D-Glucose 1-phosphate <=> UDP-glucose. Reaction R00289 (UGP), as in step 3 of module M00549.
Step 2: UDP-glucose <=> Amylose. UDP-glucose + Amylose <=> UDP + Amylose (R00292, EC 2.4.1.11). Catalysed by glycogen synthase: GlyS (105432338); glycogenin: Gyg (105429879).
Step 3: From the substrate of step 1: D-Glucose 1-phosphate <=> ADP-glucose. Reaction R00948. No gene is listed for this step.
Step 4: ADP-glucose <=> Amylose. Reaction R02421. No gene is listed for this step.
Step 5: Amylose <=> Starch (R02110, EC 2.4.1.18). Catalysed by 1,4-alpha-glucan branching enzyme: AGBE (105429307).

Lipoic acid biosynthesis, animals and bacteria, octanoyl-ACP => dihydrolipoyl-H => dihydrolipoyl-E2 (module M00883, complete in this genome):
Step 1: Octanoyl-[acp] <=> [Glycine cleavage system H]-N6-octanoyl-L-lysine. Octanoyl-[acp] + Glycine cleavage system H <=> [Glycine cleavage system H]-N6-octanoyl-L-lysine + Acyl-carrier protein (R12428, EC 2.3.1.181). Catalysed by lipoyl(octanoyl) transferase 2: Lipt2 (105429987).
Step 2: [Glycine cleavage system H]-N6-octanoyl-L-lysine <=> Dihydrolipoylprotein. [Glycine cleavage system H]-N6-octanoyl-L-lysine + [Fe-S] cluster scaffold protein carrying a [4Fe-4S]2+ cluster + 2 S-Adenosyl-L-methionine + 2 Reduced [2Fe-2S] ferredoxin + 8 H+ <=> Dihydrolipoylprotein + [Fe-S] cluster scaffold protein + 2 Hydrogen sulfide + 4 Fe2+ + 2 L-Methionine + 2 5'-Deoxyadenosine + 2 Oxidized [2Fe-2S] ferredoxin (R12424, EC 2.8.1.8). Catalysed by lipoyl synthase: Las (105426639).
Step 3: Dihydrolipoylprotein <=> Enzyme N6-(dihydrolipoyl)lysine. Dihydrolipoylprotein + Lipoyl-carrier protein E2 <=> Glycine cleavage system H + Enzyme N6-(dihydrolipoyl)lysine (R12432, EC 2.3.1.204). Catalysed by lipoyltransferase 1: Lipt1 (105430588).

Molting hormone biosynthesis, insects, 2,22,25-trideoxyecdysone => ecdysone => 20-hydroxyecdysone (module M01013, complete in this genome):
Step 1: 2,22,25-Trideoxyecdysone <=> 2,22-Dideoxyecdysone (R08133, EC 1.14.-.-). Catalysed by ecdysteroid 25-hydroxylase: phtm (105423705).
Step 2: 2,22-Dideoxyecdysone <=> 2-Deoxyecdysone. 2,22-Dideoxyecdysone + Oxygen + 2 Reduced adrenal ferredoxin + 2 H+ <=> 2-Deoxyecdysone + 2 Oxidized adrenal ferredoxin + H2O (R08134, EC 1.14.15.44). Catalysed by 3-dehydro-2,22-dideoxyecdysone 22-hydroxylase: dib (105428630).
Step 3: 2-Deoxyecdysone <=> Ecdysone (R08135, EC 1.14.-.-). Catalysed by ecdysteroid 2-hydroxylase: sad (105433831).
Step 4: Ecdysone <=> 20-Hydroxyecdysone. Ecdysone + Reduced acceptor + Oxygen <=> 20-Hydroxyecdysone + Acceptor + H2O (R02374, EC 1.14.99.22). Catalysed by ecdysone 20-monooxygenase: shd (105423368).

GDP-Man biosynthesis, Man => GDP-Man (module M01015, complete in this genome):
Step 1: D-Mannose <=> D-Mannose 6-phosphate. ATP + D-Mannose <=> ADP + D-Mannose 6-phosphate (R01326, EC 2.7.1.1). Catalysed by hexokinase: 105427224, Hex-A.
Step 2: D-Mannose 6-phosphate <=> D-Mannose 1-phosphate (R01818, EC 5.4.2.8). Catalysed by phosphomannomutase: Pmm2 (105426129).
Step 3: D-Mannose 1-phosphate <=> GDP-mannose. GTP + D-Mannose 1-phosphate <=> Diphosphate + GDP-mannose (R00885, EC 2.7.7.13). Catalysed by mannose-1-phosphate guanylyltransferase: Gmppb (105424684), Gmppa (105434361).

Polyamine biosynthesis, arginine => ornithine => putrescine (module M00134, complete in this genome):
Step 1: L-Arginine <=> L-Ornithine. L-Arginine + H2O <=> L-Ornithine + Urea (R00551, EC 3.5.3.1). Catalysed by arginase: arg (105425963).
Step 2: L-Ornithine <=> Putrescine. L-Ornithine <=> Putrescine + CO2 (R00670, EC 4.1.1.17). Catalysed by ornithine decarboxylase: 105422970, 105423281, 105432632, 105433555.

Glutathione biosynthesis, glutamate => glutathione (module M00118, complete in this genome):
Step 1: L-Glutamate <=> gamma-L-Glutamyl-L-cysteine. ATP + L-Glutamate + L-Cysteine <=> ADP + Orthophosphate + gamma-L-Glutamyl-L-cysteine (R00894, EC 6.3.2.2). Catalysed by glutamate---cysteine ligase catalytic subunit: Gclc (105422207); glutamate---cysteine ligase regulatory subunit: Gclm (105433475).
Step 2: gamma-L-Glutamyl-L-cysteine <=> Glutathione. ATP + gamma-L-Glutamyl-L-cysteine + Glycine <=> ADP + Orthophosphate + Glutathione (R00497, EC 6.3.2.3). Catalysed by glutathione synthase: 105432566, 105434063.

Sphingosine degradation (module M00100, complete in this genome):
Step 1: Sphingosine <=> Sphingosine 1-phosphate. Sphingosine + ATP <=> Sphingosine 1-phosphate + ADP (R01926, EC 2.7.1.91). Catalysed by sphingosine kinase: Sk2 (105422757).
Step 2: Sphingosine 1-phosphate <=> Ethanolamine phosphate. Sphingosine 1-phosphate <=> Ethanolamine phosphate + Hexadecenal (R06516, EC 4.1.2.27). Catalysed by sphinganine-1-phosphate aldolase: Sply (105430027).

Glycogen degradation, glycogen => glucose-6P (module M00855, complete in this genome):
Step 1: Starch <=> D-Glucose 1-phosphate. Starch + Orthophosphate <=> Amylose + D-Glucose 1-phosphate (R02111, EC 2.4.1.1). Catalysed by glycogen phosphorylase: Glyp (105423020); glycogen debranching enzyme: 105431025.
Step 2: D-Glucose 1-phosphate <=> D-Glucose 6-phosphate (R08639, EC 5.4.2.2). Catalysed by phosphoglucomutase: Pgm1.

GDP-L-Fuc biosynthesis, GDP-Man => GDP-L-Fuc (module M01016, complete in this genome):
Step 1: GDP-mannose <=> GDP-4-dehydro-6-deoxy-D-mannose. GDP-mannose <=> GDP-4-dehydro-6-deoxy-D-mannose + H2O (R00888, EC 4.2.1.47). Catalysed by GDPmannose 4,6-dehydratase: Gmd (105432900).
Step 2: GDP-4-dehydro-6-deoxy-D-mannose <=> GDP-L-fucose. GDP-L-fucose + NADP+ <=> GDP-4-dehydro-6-deoxy-D-mannose + NADPH + H+ (R05692, EC 1.1.1.271). Catalysed by GDP-L-fucose synthase: Gmer (105424816).

De novo purine biosynthesis, PRPP + glutamine => IMP (module M00048, partly present):
Step 1: 5-Phospho-alpha-D-ribose 1-diphosphate + L-Glutamine <=> 5-Phosphoribosylamine. 5-Phosphoribosylamine + Diphosphate + L-Glutamate <=> L-Glutamine + 5-Phospho-alpha-D-ribose 1-diphosphate + H2O (R01072, EC 2.4.2.14). Catalysed by amidophosphoribosyltransferase: 105431683.
Step 2: 5-Phosphoribosylamine <=> 5'-Phosphoribosylglycinamide. ATP + 5-Phosphoribosylamine + Glycine <=> ADP + Orthophosphate + 5'-Phosphoribosylglycinamide (R04144, EC 6.3.4.13). Catalysed by phosphoribosylamine--glycine ligase / phosphoribosylglycinamide formyltransferase / phosphoribosylformylglycinamidine cyclo-ligase: Gart (105422190).
Step 3: 5'-Phosphoribosylglycinamide <=> 5'-Phosphoribosyl-N-formylglycinamide. 10-Formyltetrahydrofolate + 5'-Phosphoribosylglycinamide <=> Tetrahydrofolate + 5'-Phosphoribosyl-N-formylglycinamide (R04325, EC 2.1.2.2). Catalysed by phosphoribosylamine--glycine ligase / phosphoribosylglycinamide formyltransferase / phosphoribosylformylglycinamidine cyclo-ligase: Gart.
Step 4: 5'-Phosphoribosyl-N-formylglycinamide <=> 2-(Formamido)-N1-(5'-phosphoribosyl)acetamidine. ATP + 5'-Phosphoribosyl-N-formylglycinamide + L-Glutamine + H2O <=> ADP + Orthophosphate + 2-(Formamido)-N1-(5'-phosphoribosyl)acetamidine + L-Glutamate (R04463, EC 6.3.5.3). Catalysed by phosphoribosylformylglycinamidine synthase: Pfas (105429171).
Step 5: 2-(Formamido)-N1-(5'-phosphoribosyl)acetamidine <=> Aminoimidazole ribotide. ATP + 2-(Formamido)-N1-(5'-phosphoribosyl)acetamidine <=> ADP + Orthophosphate + Aminoimidazole ribotide (R04208, EC 6.3.3.1). Catalysed by phosphoribosylamine--glycine ligase / phosphoribosylglycinamide formyltransferase / phosphoribosylformylglycinamidine cyclo-ligase: Gart.
Step 6: Aminoimidazole ribotide <=> 5-Carboxyamino-1-(5-phospho-D-ribosyl)imidazole. Reaction R07404. No gene is listed for this step.
Step 7: 5-Carboxyamino-1-(5-phospho-D-ribosyl)imidazole <=> 1-(5-Phospho-D-ribosyl)-5-amino-4-imidazolecarboxylate. Reaction R07405. No gene is listed for this step.
- Alternative to steps 6-7: Aminoimidazole ribotide <=> 1-(5-Phospho-D-ribosyl)-5-amino-4-imidazolecarboxylate. 1-(5-Phospho-D-ribosyl)-5-amino-4-imidazolecarboxylate <=> Aminoimidazole ribotide + CO2 (R04209, EC 4.1.1.21). Catalysed by phosphoribosylaminoimidazole carboxylase / phosphoribosylaminoimidazole-succinocarboxamide synthase: Paics (105431681).
